BC03LN_50 (blhansen/GEM_method_review): Pyrimidine catabolism
Organism: an organism or community that the file does not name
5 reactions and 4 genes.
The model file names no subsystems; reactions are grouped by the subsystem or pathway that their identifiers have in BiGG, VMH, KEGG or MetaCyc, so a group may be only a fragment of its pathway.

1. dihydropyrimidinase (dihydrothymine) (DHPM2), EC 3.5.2.2
   5,6-dihydrothymine + H2O -> 3-ureidoisobutyric acid + H+  (cytoplasm)
   Genes: HGNC:3013

2. beta-ureidopropionase (D-3-amino-isobutanoate forming) (BUP2)
   3-ureidoisobutyric acid + H2O + 2 H+ -> (R)-3-aminoisobutyric acid + CO2 + ammonium  (cytoplasm)
   Genes: HGNC:16297

3. 5,6-Dihydrothymine:NAD+ oxidoreductase Pyrimidine metabolism EC:1.3.1.1 (r0331)
   H+ + NADH(2-) + thymine -> 5,6-dihydrothymine + NAD(1-)  (mitochondrion)

4. ATP:deoxycitidine 5-phosphotransferase Pyrimidine metabolism EC:2.7.1.74 (r0377)
   ATP(4-) + 2'-deoxycytidine -> ADP(3-) + dCMP(2-) + H+  (cytoplasm)
   Genes: HGNC:2704

5. (R)-3-Amino-2-methylpropanoate:2-oxoglutarate aminotransferase EC:2.6.1.22 (r0483)
   (R)-3-aminoisobutyric acid + 2-oxoglutarate(2-) <-> 2-methyl-3-oxopropanoate + L-glutamate(1-)  (mitochondrion)
   Genes: HGNC:23